Naphthalene degradation in Staphylococcus aureus M0210
Subsystem of AGORA2 Staphylococcus aureus M0210, a genome-scale metabolic model of Staphylococcus aureus M0210, version 2.01. It holds 3 reactions and 1 gene.

reaction | equation | compartment | EC | gene rule | PMID
HSNOOX: salicylate,NADH:oxygen oxidoreductase | 4-Hydroxymethylsalicylate + 2 proton + Nicotinamide adenine dinucleotide - reduced + O2 => 4-Hydroxymethylcatechol + Carbon dioxide + Water + Nicotinamide adenine dinucleotide | cytosol | 1.14.13.1 | B954_RS10245 | -
MCREAOOX: salicylate,NADH:oxygen oxidoreductase | 2 proton + m-Cresotic acid + Nicotinamide adenine dinucleotide - reduced + O2 => 4-Methylcatechol + Carbon dioxide + Water + Nicotinamide adenine dinucleotide | cytosol | 1.14.13.1 | B954_RS10245 | -
SNOOX: salicylate,NADH:oxygen oxidoreductase | 3-Methylsalicylate + 2 proton + Nicotinamide adenine dinucleotide - reduced + O2 => 3-Methylcatechol + Carbon dioxide + Water + Nicotinamide adenine dinucleotide | cytosol | 1.14.13.1 | B954_RS10245 | -